One subsystem of 861450.3 (emmamglass/ProbioticsAndWomensHealth), a genome-scale metabolic model of Megasphaera geminata F0357: 11 reactions and 15 genes.
The model file names no subsystems; reactions are grouped by the subsystem or pathway that their identifiers have in BiGG, VMH, KEGG or MetaCyc, so a group may be only a fragment of its pathway.
The model names genes by KEGG entries, such as med:MELS_1156. These are probably homologs, not this organism's own genes.

1. Imidazole acetaldehyde:NAD+ oxidoreductase, EC 1.2.1.3
   Imidazole acetaldehyde + H2O + NAD <-> 4-Imidazoleacetate + NADH + 2 H+  (cytosol)
   Genes: med:MELS_1156

2. Histidinol dehydrogenase, EC 1.1.1.23
   L-Histidinol + NAD <-> NADH + H+ + L-Histidinal  (cytosol)
   Genes: meg:DKB62_08075

3. Histidinal dehydrogenase, EC 1.1.1.23
   L-Histidinal + H2O + NAD <-> L-Histidine + NADH + 2 H+  (cytosol)
   Genes: meg:DKB62_08075

4. Phosphoribosyladenosine Triphosphate:Pyrophosphate Phosphoribosyltransferase, EC 2.4.2.17
   ATP + PRPP -> Phosphoribosyl-ATP + PPi + H+  (cytosol)
   Genes: med:MELS_0233 or mhw:ACT01_04110

5. Phosphoribosyl-Atp Pyrophosphatase, EC 3.6.1.31
   H2O + Phosphoribosyl-ATP -> Phosphoribosyl-AMP + PPi + 2 H+  (cytosol)
   Genes: meg:DKB62_08105

6. 1-(5-phospho-D-ribosyl)-AMP 1,6-hydrolase, EC 3.5.4.19
   H2O + Phosphoribosyl-AMP <-> phosphoribosylformiminoaicar-phosphate  (cytosol)
   Genes: meg:DKB62_08105

7. 1-(5-Phosphoribosyl)-5-[(5-Phosphoribosylamino)Methylideneamino]Imidazole-4-Carboxamide Ketol-Isomerase, EC 5.3.1.16
   phosphoribosylformiminoaicar-phosphate <-> phosphoribulosylformimino-AICAR-phosphate  (cytosol)
   Genes: med:MELS_0228

8. GLUTAMIDOTRANS-RXN, EC 2.4.2.-, 4.1.3.-, 4.3.2.10
   phosphoribulosylformimino-AICAR-phosphate + L-Glutamine -> L-Glutamate + H+ + D-erythro-imidazol-glycerol-phosphate + AICAR  (cytosol)
   Genes: med:MELS_0227 or mhw:ACT01_04135

9. 5-Amino-2-oxopentanoate:2-oxoglutarate aminotransferase, EC 2.6.1.9
   imidazole acetol-phosphate + L-Glutamate <-> L-histidinol-phosphate + 2-Oxoglutarate  (cytosol)
   Genes: mhw:ACT01_02120 or meg:DKB62_08080 or meg:DKB62_07130 or psor:RSJ16_13545

10. 5-Formiminotetrahydrofolate:L-glutamate N-formiminotransferase, EC 2.1.2.5
   5-Formiminotetrahydrofolate + L-Glutamate <-> N-Formimino-L-glutamate + Tetrahydrofolate  (cytosol)
   Genes: caci:CLOAM0177

11. D-erythro-1-(Imidazol-4-yl)glycerol 3-phosphate hydro-lyase, EC 4.2.1.19
   D-erythro-imidazol-glycerol-phosphate -> H2O + imidazole acetol-phosphate  (cytosol)
   Genes: meg:DKB62_08085 or med:MELS_0230

Subsystem: Histidine metabolism